AGORA2 Staphylococcus aureus M1: genome-scale metabolic model of Staphylococcus aureus M1 (version 2.01)
AGORA2 reconstructs the metabolism of human-associated microbes: drafts from KBase/ModelSEED refined with the DEMETER pipeline (Heinken et al. 2023, PMID 36658342).

The model has 1413 reactions, 1176 metabolites and 838 genes. Metabolites by compartment: cytosol 1009, extracellular space 167.

Subsystems (reactions, genes):
- Transport, extracellular: 191, 151
- Exchange/demand reaction: 184, 110
- Glycerophospholipid metabolism: 161, 23
- Fatty acid synthesis: 124, 11
- Cell wall biosynthesis: 74, 32
- Nucleotide interconversion: 67, 30
- Valine, leucine, and isoleucine metabolism: 33, 26
- Glycolysis/gluconeogenesis: 33, 32
- Arginine and proline metabolism: 27, 30
- Ubiquinone and other terpenoid-quinone biosynthesis: 24, 11
- Folate metabolism: 24, 18
- Pyrimidine synthesis: 23, 14
- Pyruvate metabolism: 22, 26
- Glycine, serine, alanine, and threonine metabolism: 22, 23
- Citric acid cycle: 21, 21
- Pentose phosphate pathway: 20, 19
- Methionine and cysteine metabolism: 19, 21
- Peptide metabolism: 18, 3
- Histidine metabolism: 17, 16
- Reactions with no subsystem: 15, 21
- Vitamin B2 metabolism: 14, 13
- Aminosugar metabolism: 13, 16
- Vitamin B12 metabolism: 11, 3
- CoA synthesis: 11, 11
- Purine synthesis: 11, 11
- Phenylalanine metabolism: 11, 11
- Purine catabolism: 10, 9
- Heme synthesis: 10, 10
- Pyrimidine catabolism: 10, 4
- NAD metabolism: 10, 8
- Galactose metabolism: 9, 6
- Tryptophan metabolism: 9, 14
- Fatty acid oxidation: 9, 8
- Thiamine metabolism: 9, 9
- Lysine metabolism: 8, 9
- Alanine and aspartate metabolism: 8, 8
- Drug metabolism: 7, 4
- Glutamate metabolism: 7, 8
- Terpenoid backbone biosynthesis: 7, 5
- Glyoxylate and dicarboxylate metabolism: 7, 9
- Glutathione metabolism: 6, 4
- Urea cycle: 6, 7
- Cholesterol metabolism: 6, 5
- Fructose and mannose metabolism: 6, 6
- Propanoate metabolism: 5, 7
- Butanoate metabolism: 5, 5
- Biotin metabolism: 5, 6
- Squalene and cholesterol synthesis: 5, 6
- Starch and sucrose metabolism: 5, 3
- Unassigned: 5, 4
- Beta-alanine metabolism: 4, 3
- Nucleotide salvage pathway: 4, 4
- Vitamin B6 metabolism: 3, 4
- Pentose and glucuronate interconversions: 3, 3
- Tetrahydrobiopterin metabolism: 3, 2
- Naphthalene degradation: 3, 1
- Inositol phosphate metabolism: 3, 1
- Tyrosine metabolism: 3, 4
- ROS detoxification: 3, 8
- Polycyclic aromatic hydrocarbon degradation: 2, 1
- Aminobenzoate degradation: 2, 2
- Methane metabolism: 2, 2
- Oxidative phosphorylation: 2, 5
- tRNA Charging: 2, 2
- Nitrogen metabolism: 2, 1
- Sulfur metabolism: 2, 4
- Benzoate degradation: 1, 1
- Miscellaneous: 1, 0
- Selenoamino acid metabolism: 1, 1
- Biosynthesis of siderophore group nonribosomal peptides: 1, 1
- Lipoate metabolism: 1, 2
- Others: 1, 1